Pathway: Nucleotide metabolism - Dehalobacter sp. CP
KEGG pathway deha01232
Organism: Dehalobacter sp. CP (Prokaryotes > Bacteria > Clostridia > Dehalobacter)
Projected from a reference pathway through KEGG orthologs, so not all of it need apply to this organism.
Only part of this genome's gene assignments is listed here.
Class: Pathway map

## Guanine ribonucleotide biosynthesis, IMP => GDP,GTP (module M00050, complete in this genome)
1. IMP => Xanthosine 5'-phosphate. IMP + NAD+ + H2O <=> Xanthosine 5'-phosphate + NADH + H+ (R01130, EC 1.1.1.205). Catalysed by IMP dehydrogenase: AAH944_07340.
2. Xanthosine 5'-phosphate => GMP. ATP + Xanthosine 5'-phosphate + Ammonia <=> AMP + Diphosphate + GMP (R01230, EC 6.3.5.2). Catalysed by GMP synthase (glutamine-hydrolysing): guaA (AAH944_03385). Alternatively: ATP + Xanthosine 5'-phosphate + L-Glutamine + H2O <=> AMP + Diphosphate + GMP + L-Glutamate (R01231, EC 6.3.5.2). Catalysed by GMP synthase (glutamine-hydrolysing): guaA.
3. GMP <=> GDP. ATP + GMP <=> ADP + GDP (R00332, EC 2.7.4.8). Catalysed by guanylate kinase: gmk (AAH944_04125).
4. GDP <=> GTP. ATP + GDP <=> ADP + GTP (R00330, EC 2.7.4.6). Catalysed by nucleoside-diphosphate kinase: ndk (AAH944_00670).

## Pyrimidine ribonucleotide biosynthesis, UMP => UDP/UTP,CDP/CTP (module M00052, complete in this genome)
1. UMP <=> UDP. ATP + UMP <=> ADP + UDP (R00158, EC 2.7.4.22). Catalysed by uridylate kinase: pyrH (AAH944_04825).
2. UDP <=> UTP. ATP + UDP <=> ADP + UTP (R00156, EC 2.7.4.6). Catalysed by nucleoside-diphosphate kinase: ndk.
3. UTP => CTP. ATP + UTP + Ammonia <=> ADP + Orthophosphate + CTP (R00571, EC 6.3.4.2). Catalysed by CTP synthase: AAH944_14085. Alternatively: ATP + UTP + L-Glutamine + H2O <=> ADP + Orthophosphate + CTP + L-Glutamate (R00573, EC 6.3.4.2). Catalysed by CTP synthase: AAH944_14085.
4. CTP <=> CDP. ATP + CDP <=> ADP + CTP (R00570, EC 2.7.4.6). Catalysed by nucleoside-diphosphate kinase: ndk.

## Adenine ribonucleotide biosynthesis, IMP => ADP,ATP (module M00049, complete in this genome)
1. IMP => N6-(1,2-Dicarboxyethyl)-AMP. Reaction R01135.
2. N6-(1,2-Dicarboxyethyl)-AMP => AMP. N6-(1,2-Dicarboxyethyl)-AMP <=> Fumarate + AMP (R01083, EC 4.3.2.2). Catalysed by adenylosuccinate lyase: purB (AAH944_04365).
3. AMP <=> ADP. Reaction R00127 or R00333.
4. ADP <=> ATP. ATP + NDP <=> ADP + Nucleoside triphosphate (R00331, EC 2.7.4.6). Catalysed by nucleoside-diphosphate kinase: ndk.

## Deoxyribonucleotide biosynthesis, ADP/GDP/CDP/UDP => dATP/dGTP/dCTP/dUTP (module M00053, partly present)
1. ADP => dADP. Reaction R02017.
2. dADP <=> dATP. ATP + dADP <=> ADP + dATP (R01137, EC 2.7.4.6). Catalysed by nucleoside-diphosphate kinase: ndk.
3. New starting compound: GDP => dGDP. Reaction R02019.
4. dGDP <=> dGTP. ATP + dGDP <=> ADP + dGTP (R01857, EC 2.7.4.6). Catalysed by nucleoside-diphosphate kinase: ndk.
5. New starting compound: CDP => dCDP. Reaction R02024.
6. dCDP <=> dCTP. ATP + dCDP <=> ADP + dCTP (R02326, EC 2.7.4.6). Catalysed by nucleoside-diphosphate kinase: ndk.
7. New starting compound: UDP <=> dUDP. Reaction R02018.
8. dUDP <=> dUTP. ATP + dUDP <=> ADP + dUTP (R02331, EC 2.7.4.6). Catalysed by nucleoside-diphosphate kinase: ndk.

## Pyrimidine deoxyribonucleotide biosynthesis, UDP => dTTP (module M00938, partly present)
1. UDP <=> dUDP. Reaction R02018.
2. dUDP <=> dUTP. Reaction R02331 (ndk), as in step 8 of module M00053.
3. dUTP => dUMP. dUTP + H2O <=> dUMP + Diphosphate (R02100, EC 3.6.1.23). Catalysed by dUTP diphosphatase: dut (AAH944_04945).
4. dUMP => dTMP. Reaction R02101 or R06613.
5. dTMP => dTDP. ATP + dTMP <=> ADP + dTDP (R02094, EC 2.7.4.9). Catalysed by dTMP kinase: tmk (AAH944_08105).
6. dTDP <=> dTTP. ATP + dTDP <=> ADP + dTTP (R02093, EC 2.7.4.6). Catalysed by nucleoside-diphosphate kinase: ndk.

## Further reactions
IMP => Inosine. IMP + H2O <=> Inosine + Orthophosphate (R01126, EC 3.1.3.5). Catalysed by 5'/3'-nucleotidase: surE (AAH944_07990).
AMP => Adenosine. AMP + H2O <=> Adenosine + Orthophosphate (R00183, EC 3.1.3.5). Catalysed by 5'/3'-nucleotidase: surE.
GMP => Guanosine. GMP + H2O <=> Guanosine + Orthophosphate (R01227, EC 3.1.3.5). Catalysed by 5'/3'-nucleotidase: surE.
Adenine => Hypoxanthine. Adenine + H2O <=> Hypoxanthine + Ammonia (R01244, EC 3.5.4.2). Catalysed by adenine deaminase: ade (AAH944_07305).
Hypoxanthine => IMP. IMP + Diphosphate <=> Hypoxanthine + 5-Phospho-alpha-D-ribose 1-diphosphate (R01132, EC 2.4.2.8). Catalysed by hypoxanthine phosphoribosyltransferase: hpt (AAH944_03380), hpt (AAH944_09500).
dGTP => Deoxyguanosine. dGTP + H2O <=> Deoxyguanosine + Triphosphate (R01856, EC 3.1.5.1). Catalysed by dGTPase: AAH944_12040.
dGMP => Deoxyguanosine. dGMP + H2O <=> Deoxyguanosine + Orthophosphate (R01968, EC 3.1.3.5). Catalysed by 5'/3'-nucleotidase: surE.
Guanine => GMP. GMP + Diphosphate <=> Guanine + 5-Phospho-alpha-D-ribose 1-diphosphate (R01229, EC 2.4.2.8). Catalysed by hypoxanthine phosphoribosyltransferase: hpt.
dGMP <=> dGDP. ATP + dGMP <=> ADP + dGDP (R02090, EC 2.7.4.8). Catalysed by guanylate kinase: gmk.
Uracil => UMP. UMP + Diphosphate <=> Uracil + 5-Phospho-alpha-D-ribose 1-diphosphate (R00966, EC 2.4.2.9). Catalysed by pyrimidine operon attenuation protein / uracil phosphoribosyltransferase: pyrR (AAH944_04035).
UMP => Uridine. UMP + H2O <=> Uridine + Orthophosphate (R00963, EC 3.1.3.5). Catalysed by 5'/3'-nucleotidase: surE.
CMP => Cytidine. CMP + H2O <=> Cytidine + Orthophosphate (R00511, EC 3.1.3.5). Catalysed by 5'/3'-nucleotidase: surE.
CMP <=> CDP. ATP + CMP <=> ADP + CDP (R00512, EC 2.7.4.25). Catalysed by CMP/dCMP kinase: cmk (AAH944_08900).
Cytidine => Uridine. Cytidine + H2O <=> Uridine + Ammonia (R01878, EC 3.5.4.5). Catalysed by cytidine deaminase: cdd (AAH944_12090).
dUMP => dUDP. ATP + dUMP <=> ADP + dUDP (R02098, EC 2.7.4.9). Catalysed by dTMP kinase: tmk.
dUMP => Deoxyuridine. dUMP + H2O <=> Deoxyuridine + Orthophosphate (R02102, EC 3.1.3.5). Catalysed by 5'/3'-nucleotidase: surE.
dCMP => Deoxycytidine. dCMP + H2O <=> Deoxycytidine + Orthophosphate (R01664, EC 3.1.3.5). Catalysed by 5'/3'-nucleotidase: surE.
dCMP <=> dCDP. ATP + dCMP <=> ADP + dCDP (R01665, EC 2.7.4.25). Catalysed by CMP/dCMP kinase: cmk.
Deoxycytidine => Deoxyuridine. Deoxycytidine + H2O <=> Deoxyuridine + Ammonia (R02485, EC 3.5.4.5). Catalysed by cytidine deaminase: cdd.
dTMP => Thymidine. dTMP + H2O <=> Thymidine + Orthophosphate (R01569, EC 3.1.3.5). Catalysed by 5'/3'-nucleotidase: surE.
Xanthine => Xanthosine 5'-phosphate. Xanthosine 5'-phosphate + Diphosphate <=> Xanthine + 5-Phospho-alpha-D-ribose 1-diphosphate (R02142, EC 2.4.2.8). Catalysed by hypoxanthine phosphoribosyltransferase: hpt.
Xanthosine 5'-phosphate => Xanthosine. Xanthosine 5'-phosphate + H2O <=> Xanthosine + Orthophosphate (R02719, EC 3.1.3.5). Catalysed by 5'/3'-nucleotidase: surE.
dIDP <=> dITP. ATP + dIDP <=> ADP + dITP (R03530, EC 2.7.4.6). Catalysed by nucleoside-diphosphate kinase: ndk.
2'-Deoxyinosine 5'-phosphate => Deoxyinosine. 2'-Deoxyinosine 5'-phosphate + H2O <=> Deoxyinosine + Orthophosphate (R12958, EC 3.1.3.5). Catalysed by 5'/3'-nucleotidase: surE.
IDP <=> ITP. ATP + IDP <=> ADP + ITP (R00722, EC 2.7.4.6). Catalysed by nucleoside-diphosphate kinase: ndk.
dAMP => Deoxyadenosine. dAMP + H2O <=> Deoxyadenosine + Orthophosphate (R02088, EC 3.1.3.5). Catalysed by 5'/3'-nucleotidase: surE.

## Modules complete in this genome
Adenine ribonucleotide biosynthesis, IMP => ADP,ATP (M00049)
Guanine ribonucleotide biosynthesis, IMP => GDP,GTP (M00050)
Pyrimidine ribonucleotide biosynthesis, UMP => UDP/UTP,CDP/CTP (M00052)
